One subsystem of EMBL GEMs Turicimonas muris YL45, a genome-scale metabolic model of Turicimonas muris YL45: 12 reactions and 6 genes.
The model file names no subsystems; reactions are grouped by the subsystem or pathway that their identifiers have in BiGG, VMH, KEGG or MetaCyc, so a group may be only a fragment of its pathway.

reaction | equation | compartment | EC | gene rule | PMID
Murein D,D-carboxypeptidase (murein5p3p) (periplasm) | H2O + Two linked disacharide pentapeptide and tripeptide murein units (uncrosslinked, middle of chain) -> D-Alanine + Two linked disacharide tetrapeptide and tripeptide murein units (uncrosslinked, middle of chain) | periplasm | 3.4.16.4 | WP_084081631.1 | -
Murein L,D-carboxypeptidase (murein4p3p) (periplasm) | H2O + Two linked disacharide tetrapeptide and tripeptide murein units (uncrosslinked, middle of chain) -> D-Alanine + Two linked disacharide tripeptide murein units (uncrosslinked, middle of chain) | periplasm | 3.4.17.13 | - | -
Murein polymerizing transglycosylase | 2 Undecaprenyl-diphospho-N-acetylmuramoyl-(N-acetylglucosamine)-L-ala-D-glu-meso-2,6-diaminopimeloyl-D-ala-D-ala [cytosol] -> 2 H+ [cytosol] + 2 Undecaprenyl diphosphate [cytosol] + Two linked disacharide pentapeptide murein units (uncrosslinked, middle of chain) [periplasm] | several | - | I5Q81_RS07995 or I5Q81_RS08955 or WP_089275731.1 or (murJ and I5Q81_RS08955) | -
Murein crosslinking transpeptidase 1A:(A2pm->D-ala) (periplasm) | Two linked disacharide pentapeptide murein units (uncrosslinked, middle of chain) -> D-Alanine + Two disacharide linked murein units, pentapeptide crosslinked tetrapeptide (A2pm->D-ala) (middle of chain) | periplasm | - | I5Q81_RS07995 or I5Q81_RS08955 or mrdA | -
Murein D,D-carboxypeptidase (murein5px4p) (periplasm) | H2O + Two disacharide linked murein units, pentapeptide crosslinked tetrapeptide (A2pm->D-ala) (middle of chain) -> D-Alanine + Two disacharide linked murein units, tetrapeptide corsslinked tetrapeptide (A2pm->D-ala) (middle of chain) | periplasm | 3.4.16.4 | WP_084081631.1 | -
Murein crosslinking transpeptidase 1B:(A2pm->A2pm) (periplasm) | Two linked disacharide pentapeptide murein units (uncrosslinked, middle of chain) -> D-Alanyl-D-alanine + Two disacharide linked murein units, pentapeptide corsslinked tripeptide (A2pm->A2pm) (middle of chain) | periplasm | - | I5Q81_RS08955 | -
Murein D,D-carboxypeptidase (murein5p5p) (periplasm) | H2O + Two linked disacharide pentapeptide murein units (uncrosslinked, middle of chain) -> D-Alanine + Two linked disacharide pentapeptide and tetrapeptide murein units (uncrosslinked, middle of chain) | periplasm | 3.4.16.4 | WP_084081631.1 | -
Murein D,D-carboxypeptidase (murein5p4p) (periplasm) | H2O + Two linked disacharide pentapeptide and tetrapeptide murein units (uncrosslinked, middle of chain) -> D-Alanine + Two linked disacharide tetrapeptide murein units (uncrosslinked, middle of chain) | periplasm | 3.4.16.4 | WP_084081631.1 | -
Murein L,D-carboxypeptidase (murein4p4p) (periplasm) | H2O + Two linked disacharide tetrapeptide murein units (uncrosslinked, middle of chain) -> D-Alanine + Two linked disacharide tetrapeptide and tripeptide murein units (uncrosslinked, middle of chain) | periplasm | 3.4.17.13 | - | -
Murein polymerizing transglycosylase 2 (three linked units) | Undecaprenyl-diphospho-N-acetylmuramoyl-(N-acetylglucosamine)-L-ala-D-glu-meso-2,6-diaminopimeloyl-D-ala-D-ala [cytosol] + Two linked disacharide pentapeptide murein units (uncrosslinked, middle of chain) [periplasm] -> H+ [cytosol] + Undecaprenyl diphosphate [cytosol] + Three linked disacharide pentapeptide murein units (uncrosslinked, middle of chain) [periplasm] | several | - | I5Q81_RS08955 or WP_089275731.1 or (murJ and I5Q81_RS08955) | -
Murein crosslinking transpeptidase 1A:(A2pm->D-ala) (periplasm) | Three linked disacharide pentapeptide murein units (uncrosslinked, middle of chain) -> 2 D-Alanine + Three disacharide linked murein units (pentapeptide crosslinked tetrapeptide (A2pm->D-ala) tetrapeptide corsslinked tetrapeptide (A2pm->D-ala)) (middle of chain) | periplasm | - | I5Q81_RS07995 or I5Q81_RS08955 or mrdA | -
Murein D,D-carboxypeptidase (murein5px4px4p) (periplasm) | H2O + Three disacharide linked murein units (pentapeptide crosslinked tetrapeptide (A2pm->D-ala) tetrapeptide corsslinked tetrapeptide (A2pm->D-ala)) (middle of chain) -> D-Alanine + Three disacharide linked murein units (tetrapeptide crosslinked tetrapeptide (A2pm->D-ala) & tetrapeptide corsslinked tetrapeptide (A2pm->D-ala)) (middle of chain) | periplasm | 3.4.16.4 | WP_084081631.1 | -

Subsystem: Murein Biosynthesis